Pyruvate metabolism in Helicobacter pylori (strain SJM180)
Subsystem of Path2Models BMID000000141166, a genome-scale metabolic model of Helicobacter pylori (strain SJM180). It holds 25 reactions and 29 genes.
The model assigns no subsystems; reactions are grouped by the KEGG pathway of their KEGG reaction, so a group may be only a fragment of its pathway. Arrows are two-way because the pipeline did not curate directions.

1. Acetyl-CoA:acetyl-CoA C-acetyltransferase, EC 2.3.1.16, 2.3.1.9
   CoA + acetoacetyl-CoA(4-) <-> 2 acetyl-CoA(4-)  (intracellular)
   Genes: HPSJM_03500

2. pyruvate:ferredoxin 2-oxidoreductase (CoA-acetylating), EC 1.2.7.-, 1.2.7.1
   H(+) + CO(2) + reduced ferredoxin + acetyl-CoA(4-) <-> CoA + oxidized ferredoxin + pyruvate  (intracellular)
   Genes: HPSJM_05480 or HPSJM_05485 or HPSJM_05490 or HPSJM_05495 or MetaCyc_GH29_1082_MONOMER

3. ATP:pyruvate,water phosphotransferase, EC 2.7.9.2
   H2O + pyruvate + ATP <-> 2 H(+) + AMP + phosphoenolpyruvate + phosphate  (intracellular)
   Genes: HPSJM_00660 or MetaCyc_GH29_126_MONOMER

4. ATP:pyruvate 2-O-phosphotransferase, EC 2.7.1.40
   pyruvate + ATP <-> H(+) + ADP + phosphoenolpyruvate  (intracellular)
   Genes: HPSJM_01075 or HPSJM_00660

5. NTP:pyruvate O2-phosphotransferase, EC 2.7.1.40
   pyruvate + ribonucleoside triphosphate <-> ribonucleoside diphosphate + phosphoenolpyruvate  (intracellular)
   Genes: HPSJM_00660

6. Acetyl-CoA:formate C-acetyltransferase, EC 1.97.1.4, 2.3.1.54
   CoA + pyruvate <-> acetyl-CoA(4-) + formate  (intracellular)
   Genes: HPSJM_05480 or HPSJM_05485 or HPSJM_05490 or HPSJM_05495

7. acetyl adenylate:CoA acetyltransferase, EC 6.2.1.1
   H(+) + AMP + acetyl-CoA(4-) <-> CoA + acetyl AMP  (intracellular)
   Genes: HPSJM_02120

8. ATP:acetate adenylyltransferase, EC 6.2.1.1
   H(+) + acetate + ATP <-> diphosphate(3-) + acetyl AMP  (intracellular)
   Genes: HPSJM_02120

9. diphosphate:acetate phosphotransferase, EC 2.7.2.12
   acetyl phosphate(2-) + phosphate <-> diphosphate(3-) + acetate  (intracellular)
   Genes: HPSJM_04590

10. ATP:acetate phosphotransferase, EC 2.7.2.1, 2.7.2.15
   acetyl phosphate(2-) + ADP <-> acetate + ATP  (intracellular)
   Genes: HPSJM_04590 or MetaCyc_GH29_908_MONOMER or MetaCyc_GH29_909_MONOMER

11. Acetate:CoA ligase (ADP-forming), EC 6.2.1.13
   CoA + acetate + ATP <-> acetyl-CoA(4-) + ADP + phosphate  (intracellular)
   Genes: HPSJM_02120 or MetaCyc_GH29_124_MONOMER

12. Acetyl-CoA:carbon-dioxide ligase (ADP-forming), EC 6.4.1.2
   H(+) + malonyl-CoA(5-) + ADP + phosphate <-> acetyl-CoA(4-) + ATP + bicarbonate  (intracellular)
   Genes: HPSJM_02825 or HPSJM_04845 or HPSJM_05335 or HPSJM_05340

13. acetyl-CoA:enzyme N6-(dihydrolipoyl)lysine S-acetyltransferase, EC 2.3.1.12
   dihydrolipoylprotein + acetyl-CoA(4-) <-> CoA + [Dihydrolipoyllysine-residue acetyltransferase] S-acetyldihydrolipoyllysine  (intracellular)
   Genes: HPSJM_05480 or HPSJM_05485 or HPSJM_05490 or HPSJM_05495

14. R03270, EC 1.2.4.1
   H(+) + [Dihydrolipoyllysine-residue acetyltransferase] S-acetyldihydrolipoyllysine + Thiamine diphosphate <-> 2-Hydroxyethyl-ThPP + Enzyme N6-(lipoyl)lysine  (intracellular)
   Genes: HPSJM_05480 or HPSJM_05485 or HPSJM_05490 or HPSJM_05495

15. pyruvate:thiamin diphosphate acetaldehydetransferase (decarboxylating), EC 1.2.4.1, 2.2.1.6, 4.1.1.1
   H(+) + H(+) + pyruvate + Thiamine diphosphate <-> CO(2) + 2-Hydroxyethyl-ThPP  (intracellular)
   Genes: HPSJM_05480 or HPSJM_05485 or HPSJM_05490 or HPSJM_05495

16. enzyme N6-(dihydrolipoyl)lysine:NAD+ oxidoreductase, EC 1.8.1.4
   H(+) + NADH(2-) + Enzyme N6-(lipoyl)lysine <-> dihydrolipoylprotein + NAD(+)  (intracellular)
   Genes: HPSJM_02980 or HPSJM_02985 or HPSJM_02990 or HPSJM_02995 or HPSJM_05480 or HPSJM_05485 or HPSJM_05490 or HPSJM_05495

17. (R)-Lactate:NAD+ oxidoreductase, EC 1.1.1.28
   H(+) + NADH(2-) + pyruvate <-> (R)-lactate + NAD(+)  (intracellular)
   Genes: MetaCyc_GH29_1209_MONOMER

18. (S)-malate:NAD+ oxidoreductase, EC 1.1.1.299, 1.1.1.37, 1.1.1.38
   H(+) + NADH(2-) + oxaloacetate <-> NAD(+) + (S)-malate  (intracellular)

19. (S)-malate hydro-lyase (fumarate-forming), EC 4.2.1.2
   H2O + fumarate(2-) <-> (S)-malate  (intracellular)
   Genes: HPSJM_06645 or MetaCyc_GH29_1319_MONOMER

20. (S)-Malate:(acceptor) oxidoreductase, EC 1.1.5.4, 1.1.99.16
   H(+) + FAD + (S)-malate <-> H(+) + FADH2 + oxaloacetate  (intracellular)
   Genes: HPSJM_00490

21. acetyl-CoA:glyoxylate C-acetyltransferase (thioester-hydrolysing, carboxymethyl-forming), EC 2.3.3.9, 4.1.3.2
   H2O + acetyl-CoA(4-) + glyoxylate <-> H(+) + CoA + (S)-malate  (intracellular)

22. (S)-Lactate:NAD+ oxidoreductase, EC 1.1.1.27
   H(+) + NADH(2-) + pyruvate <-> (S)-lactate + NAD(+)  (intracellular)

23. acetaldehyde:NAD+ oxidoreductase (CoA-acetylating), EC 1.2.1.10
   H(+) + NADH(2-) + acetyl-CoA(4-) <-> CoA + acetaldehyde + NAD(+)  (intracellular)

24. acetyl-CoA:phosphate acetyltransferase, EC 2.3.1.8
   CoA + acetyl phosphate(2-) <-> acetyl-CoA(4-) + phosphate  (intracellular)

25. Succinate:ubiquinone oxidoreductase, EC 1.3.5.1
   succinate(2-) + Ubiquinone <-> Ubiquinol + fumarate(2-)  (intracellular)
   Genes: HPSJM_01040 or HPSJM_01045 or HPSJM_01050

Genes: HPSJM_05480, HPSJM_05485, HPSJM_05490, HPSJM_05495, MetaCyc_GH29_1082_MONOMER, HPSJM_06645, MetaCyc_GH29_1319_MONOMER, HPSJM_03500, HPSJM_04590, MetaCyc_GH29_908_MONOMER, MetaCyc_GH29_909_MONOMER, HPSJM_00660, MetaCyc_GH29_126_MONOMER, HPSJM_00490, HPSJM_02120, HPSJM_02825, HPSJM_04845, HPSJM_05335, HPSJM_05340, HPSJM_01075, MetaCyc_GH29_124_MONOMER, HPSJM_02980, HPSJM_02985, HPSJM_02990, HPSJM_02995, HPSJM_01040, HPSJM_01045, HPSJM_01050, MetaCyc_GH29_1209_MONOMER